Cardiolipin Biosynthesis CL(20:5(5Z,8Z,11Z,14Z,17Z)/22:6(4Z,7Z,10Z,13Z,16Z,19Z)/14:0/16:1(9Z)) (SMP0287331)

Organism: Homo sapiens
Category: Metabolite Pathway / Metabolic

Description:
Cardiolipin (CL) is an important component of the inner mitochondrial membrane where it constitutes about 20% of the total lipid composition. It is essential for the optimal function of numerous enzymes that are involved in mitochondrial energy metabolism (Wikipedia). Cardiolipin biosynthesis occurs mainly in the mitochondria, but there also exists an alternative synthesis route for CDP-diacylglycerol that takes place in the endoplasmic reticulum. This second route may supplement this pathway. All membrane-localized enzymes are coloured dark green in the image. First, dihydroxyacetone phosphate (or glycerone phosphate) from glycolysis is used by the cytosolic enzyme glycerol-3-phosphate dehydrogenase [NAD(+)] to synthesize sn-glycerol 3-phosphate. Second, the mitochondrial outer membrane enzyme glycerol-3-phosphate acyltransferase esterifies an acyl-group to the sn-1 position of sn-glycerol 3-phosphate to form 1-acyl-sn-glycerol 3-phosphate (lysophosphatidic acid or LPA). Third, the enzyme 1-acyl-sn-glycerol-3-phosphate acyltransferase converts LPA into phosphatidic acid (PA or 1,2-diacyl-sn-glycerol 3-phosphate) by esterifying an acyl-group to the sn-2 position of the glycerol backbone. PA is then transferred to the inner mitochondrial membrane to continue cardiolipin synthesis. Fourth, magnesium-dependent phosphatidate cytidylyltransferase catalyzes the conversion of PA into CDP-diacylglycerol. Fifth, CDP-diacylglycerol--glycerol-3-phosphate 3-phosphatidyltransferase synthesizes phosphatidylglycerophosphate (PGP). Sixth, phosphatidylglycerophosphatase and protein-tyrosine phosphatase dephosphorylates PGP to form phosphatidylglycerol (PG). Last, cardiolipin synthase catalyzes the synthesis of cardiolipin by transferring a phosphatidyl group from a second CDP-diacylglycerol to PG. It requires a divalent metal cation cofactor.

Proteins:
Glycerol-3-phosphate dehydrogenase [NAD(+)], cytoplasmic (GPD1, P21695); 1-Acyl-sn-glycerol-3-phosphate acyltransferase epsilon (AGPAT5, Q9NUQ2); Phosphatidate cytidylyltransferase 2 (CDS2, O95674); CDP-diacylglycerol--glycerol-3-phosphate 3-phosphatidyltransferase, mitochondrial (PGS1, Q32NB8); Phosphatidylglycerophosphatase and protein-tyrosine phosphatase 1 (PTPMT1, Q8WUK0); Cardiolipin synthase (CRLS1, Q9UJA2); Glycerol-3-phosphate acyltransferase

Genes in the diagram:
GPAM

Metabolites:
CDP-DG(14:0/16:1(9Z)); Coenzyme A; Cytidine monophosphate; Cytidine triphosphate; Dihydroxyacetone phosphate; Docosahexaenoyl-CoA; Eicosapentaenoyl-CoA; Glycerol 3-phosphate; Hydrogen Ion; LysoPA(20:5(5Z,8Z,11Z,14Z,17Z)/0:0); NAD; NADH; PA(20:5(5Z,8Z,11Z,14Z,17Z)/22:6(4Z,7Z,10Z,13Z,16Z,19Z)); PG(16:0/16:0); Phosphate; Pyrophosphate; Water

Reactions among these elements:
1. Dihydroxyacetone phosphate + NADH => Glycerol 3-phosphate + NAD; catalysed by Glycerol-3-phosphate dehydrogenase [NAD(+)], cytoplasmic (GPD1)
2. Eicosapentaenoyl-CoA + Glycerol 3-phosphate => Coenzyme A + LysoPA(20:5(5Z,8Z,11Z,14Z,17Z)/0:0); catalysed by Glycerol-3-phosphate acyltransferase (GPAM)
3. LysoPA(20:5(5Z,8Z,11Z,14Z,17Z)/0:0) + Docosahexaenoyl-CoA => Coenzyme A + PA(20:5(5Z,8Z,11Z,14Z,17Z)/22:6(4Z,7Z,10Z,13Z,16Z,19Z)); catalysed by 1-Acyl-sn-glycerol-3-phosphate acyltransferase epsilon

References:
PMID 16678169, PMID 21173190, PMID 22409430, PMID 18238778, PMID 16460752, PMID 24549054, PMID 7772607, PMID 14702039, PMID 17974005